One subsystem of AGORA2 Acinetobacter baumannii AC12, a genome-scale metabolic model of Acinetobacter baumannii AC12, version 2.01: 24 reactions and 21 genes.

1. 4-amino-4-deoxychorismate synthase, EC 2.6.1.85
   chorismate + L-glutamine => 4-amino-4-deoxychorismate + L-glutamate  (cytosol)
   Genes: 1198108.3.3142_21.peg or 1198108.3.3469_22.peg

2. 4-aminobenzoate synthase, EC 4.1.3.38
   4-amino-4-deoxychorismate => 4-Aminobenzoate + H+ + Pyruvate  (cytosol)
   Genes: 1198108.3.1847.peg

3. dihydropteroate synthase, EC 2.5.1.15
   2-Amino-4-hydroxy-6-hydroxymethyl-7,8-dihydropteridine + 4-Aminobenzoate => Dihydropteroate + H2O  (cytosol)
   Genes: Acinetobacter_baumannii_AC12__.RAST.CDS.377

4. dihydrofolate synthase, EC 6.3.2.12
   ATP + Dihydropteroate + L-glutamate => ADP + 7,8-Dihydrofolate + H+ + phosphate  (cytosol)
   Genes: 1198108.3.1062_11_19.peg

5. dihydrofolate reductase, EC 1.5.1.3
   7,8-Dihydrofolate + NADP+ <=> Folate + NADPH  (cytosol)
   Genes: Acinetobacter_baumannii_AC12__.RAST.CDS.76

6. Dihydrofolate Reductase, EC 1.5.1.3
   7,8-Dihydrofolate + H+ + NADPH <=> NADP+ + 5,6,7,8-Tetrahydrofolate  (cytosol)
   Genes: 1198108.3.3082_12.peg or 1198108.3.889_12.peg

7. TetrahydrofolateL-glutamate gamma-ligase (ADP-forming), EC 6.3.2.17
   ATP + L-glutamate + 5,6,7,8-Tetrahydrofolate => ADP + H+ + phosphate + Tetrahydrofolyl-[Glu](2)  (cytosol)
   Genes: 1198108.3.1062_11_19.peg

8. dihydropteroate synthase, EC 2.5.1.15
   2-Amino-4-hydroxy-6-hydroxymethyl-7,8-dihydropteridine diphosphate + 4-Aminobenzoate => Dihydropteroate + Diphosphate  (cytosol)
   Genes: 1198108.3.3197.peg

9. Folylpolyglutamate Synthetase (10Fthf), EC 6.3.2.17
   10-Formyltetrahydrofolate + ATP + 4 L-glutamate => 10-formyltetrahydrofolate-[Glu](5) + ADP + 3 H2O + H+ + phosphate  (cytosol)
   Genes: Acinetobacter_baumannii_AC12__.RAST.CDS.2037 and Acinetobacter_baumannii_AC12__.RAST.CDS.2037

10. alkaline phosphatase (Dihydroneopterin), EC 3.1.3.1
   7,8-dihydroneopterin 3-triphosphate(4-) + 3 H2O => Dihydroneopterin + 2 H+ + 3 phosphate  (cytosol)
   Genes: Acinetobacter_baumannii_AC12__.RAST.CDS.69

11. dihydroneopterin aldolase, EC 4.1.2.25
   Dihydroneopterin => 2-Amino-4-hydroxy-6-hydroxymethyl-7,8-dihydropteridine + glycolaldehyde  (cytosol)
   Genes: 1198108.3.969_7.peg

12. 2-amino-4-hydroxy-6-hydroxymethyldihydropteridine diphosphokinase, EC 2.7.6.3
   2-Amino-4-hydroxy-6-hydroxymethyl-7,8-dihydropteridine + ATP => 2-Amino-4-hydroxy-6-hydroxymethyl-7,8-dihydropteridine diphosphate + AMP + H+  (cytosol)
   Genes: 1198108.3.66.peg or 1198108.3.970.peg

13. Meso-diaminopimelate D-dehydrogenase, EC 1.4.1.16
   meso-2,6-Diaminoheptanedioate + H2O + NADP+ <=> H+ + L-2-Amino-6-oxopimelate + NADPH + Ammonium  (cytosol)
   Genes: 1198108.3.1918.peg

14. Dihydroneopterin triphosphate pyrophosphatase, EC 3.6.1.-
   7,8-dihydroneopterin 3-triphosphate(4-) + H2O => Dihydroneopterin monophosphate + H+ + Diphosphate  (cytosol)

15. Dihydroneopterin monophosphate dephosphorylase, EC 3.6.1.-
   Dihydroneopterin monophosphate + H2O => Dihydroneopterin + phosphate  (cytosol)

16. 5-Formethyltetrahydrofolate Cyclo-Ligase, EC 6.3.3.2
   5-formyltetrahydrofolate(2-) + ATP => ADP + 5,10-Methenyltetrahydrofolate + phosphate  (cytosol)
   Genes: Acinetobacter_baumannii_AC12__.RAST.CDS.2801

17. Methenyltetrahydrofolate Cyclohydrolase, EC 3.5.4.9
   H2O + 5,10-Methenyltetrahydrofolate <=> 10-Formyltetrahydrofolate + H+  (cytosol)
   Genes: Acinetobacter_baumannii_AC12__.RAST.CDS.381 and Acinetobacter_baumannii_AC12__.RAST.CDS.381

18. formyltetrahydrofolate deformylase, EC 3.5.1.10
   10-Formyltetrahydrofolate + H2O => Formate + H+ + 5,6,7,8-Tetrahydrofolate  (cytosol)
   Genes: Acinetobacter_baumannii_AC12__.RAST.CDS.82

19. Methylenetetrahydrofolate Dehydrogenase (NADP), EC 1.5.1.5
   5,10-Methylenetetrahydrofolate + NADP+ <=> 5,10-Methenyltetrahydrofolate + NADPH  (cytosol)
   Genes: Acinetobacter_baumannii_AC12__.RAST.CDS.381 and Acinetobacter_baumannii_AC12__.RAST.CDS.381

20. methylenetetrahydrofolate reductase NADPH2, EC 1.5.1.20
   5-Methyltetrahydrofolate + NADP+ <=> 2 H+ + 5,10-Methylenetetrahydrofolate + NADPH  (cytosol)
   Genes: Acinetobacter_baumannii_AC12__.RAST.CDS.2434 or Acinetobacter_baumannii_AC12__.RAST.CDS.860

21. GTP 7, 8-8, 9-Dihydrolase, EC 3.5.4.16
   GTP + H2O => Formamidopyrimidine nucleoside triphosphate  (cytosol)
   Genes: Acinetobacter_baumannii_AC12__.RAST.CDS.3218

22. Formamidopyrimidine Nucleoside Triphosphate 7, 8-8, 9-Dihydrolase, EC 3.5.4.16
   Formamidopyrimidine nucleoside triphosphate + H2O => 2,5-Diaminopyrimidine nucleoside triphosphate + Formate + H+  (cytosol)
   Genes: Acinetobacter_baumannii_AC12__.RAST.CDS.3218

23. GTP 7, 8-8, 9-Dihydrolase, EC 3.5.4.16
   2,5-Diaminopyrimidine nucleoside triphosphate => 2,5-Diamino-6-(5-triphosphoryl-3,4-trihydroxy-2-oxopentyl)- amino-4-oxopyrimidine  (cytosol)
   Genes: Acinetobacter_baumannii_AC12__.RAST.CDS.3218

24. 2-Amino-4-Hydroxy-6- (Erythro-1, 2, 3-Trihydroxypropyl) Dihydropteridine Triphosphate 7, 8-8, 9-Dihydrolase, EC 3.5.4.16
   7,8-dihydroneopterin 3-triphosphate(4-) + H2O => 2,5-Diamino-6-(5-triphosphoryl-3,4-trihydroxy-2-oxopentyl)- amino-4-oxopyrimidine  (cytosol)
   Genes: Acinetobacter_baumannii_AC12__.RAST.CDS.3218

Genes: 1198108.3.1847.peg, 1198108.3.3142_21.peg, 1198108.3.3469_22.peg, Acinetobacter_baumannii_AC12__.RAST.CDS.69, 1198108.3.1918.peg, Acinetobacter_baumannii_AC12__.RAST.CDS.76, 1198108.3.3082_12.peg, 1198108.3.889_12.peg, 1198108.3.1062_11_19.peg, 1198108.3.969_7.peg, Acinetobacter_baumannii_AC12__.RAST.CDS.377, 1198108.3.3197.peg, Acinetobacter_baumannii_AC12__.RAST.CDS.2037, Acinetobacter_baumannii_AC12__.RAST.CDS.2801, Acinetobacter_baumannii_AC12__.RAST.CDS.82, 1198108.3.66.peg, 1198108.3.970.peg, Acinetobacter_baumannii_AC12__.RAST.CDS.2434, Acinetobacter_baumannii_AC12__.RAST.CDS.860, Acinetobacter_baumannii_AC12__.RAST.CDS.381, Acinetobacter_baumannii_AC12__.RAST.CDS.3218

Subsystem: Folate metabolism